One subsystem of miBC2022_Anaerocaecibacter_muris_CLA_AA_M11-draft (thh32/MiMiC2), a genome-scale metabolic model of an organism or community that the file does not name: 5 reactions and 1 gene.

1. Glycerone phosphate phosphohydrolase (alkaline optimum), EC 3.1.3.2
   H2O + Glycerone-phosphate -> Phosphate + Glycerone  (cytosol)
   Genes: NODE_3_length_262420_cov_459.859973_218484_217159

2. thiamin monophosphate phosphohydrolase, EC 3.1.3.2
   H2O + Thiamine phosphate -> Phosphate + Thiamin  (cytosol)
   Genes: NODE_3_length_262420_cov_459.859973_218484_217159

3. 4-Nitrophenyl phosphate phosphohydrolase, EC 3.1.3.2
   H2O + 4-Nitrophenyl phosphate -> Phosphate + PNP  (cytosol)
   Genes: NODE_3_length_262420_cov_459.859973_218484_217159

4. 2-Amino-4-hydroxy-6-(erythro-1,2,3-trihydroxypropyl) dihydropteridine triphosphate phosphohydrolase (alkaline optimum), EC 3.1.3.2, 3.1.3.1
   3 H2O + 7,8-Dihydroneopterin 3'-triphosphate -> 2 H+ + 3 Phosphate + Dihydroneopterin  (cytosol)
   Genes: NODE_3_length_262420_cov_459.859973_218484_217159

5. RXN-8748, EC 3.1.3.2, 3.1.3.1
   H2O + ethylphosphate -> Phosphate + Ethanol  (cytosol)
   Genes: NODE_3_length_262420_cov_459.859973_218484_217159

Subsystem: NAD phosphorylation and dephosphorylation